AGORA2 Prevotella disiens JCM 6334: Purine catabolism
Organism: Prevotella disiens JCM 6334
10 reactions and 10 genes.
Reactions are grouped by the subsystem they have in other AGORA2 strains.

1. 5aizc decarboxylase (5AIZCDC), EC 4.1.1.21
   5-amino-1-(5-phospho-D-ribosyl)imidazole-4-carboxylate + H+ => 5-amino-1-(5-phospho-D-ribosyl)imidazole + CO2  (cytoplasm)
   Genes: (unknown gene and g.208292.CDS.1685) or g.208292.CDS.1685
   MetaNetX MNXR81638

2. 5-Nucleotidase (IMP) (NTD11), EC 3.1.3.5, 3.1.3.99
   H2O + IMP => Inosine + phosphate  (cytoplasm)
   Genes: g.208292.CDS.1591 or g.208292.CDS.1889 or g.208292.CDS.1882
   Rhea 27721; KEGG R01126; MetaNetX MNXR102030

3. Purine-Nucleoside Phosphorylase (Inosine) (PUNP5), EC 2.4.2.1, 2.4.2.15
   Inosine + phosphate <=> Hypoxanthine + alpha-D-Ribose 1-phosphate  (cytoplasm)
   Genes: g.208292.CDS.2070 or g.208292.CDS.1919
   Rhea 27649; KEGG R01863; MetaNetX MNXR103347

4. Purine-Nucleoside Phosphorylase (Deoxyinosine) (PUNP6), EC 2.4.2.1, 2.4.2.4
   Deoxyinosine + phosphate <=> 2-Deoxy-D-ribose 1-phosphate + Hypoxanthine  (cytoplasm)
   Genes: g.208292.CDS.1919 or g.208292.CDS.2070
   Rhea 27753; KEGG R02748; MetaNetX MNXR103348

5. Purine-Nucleoside Phosphorylase (Deoxyadenosine) (PUNP2), EC 2.4.2.1
   2-deoxyadenosine + phosphate <=> 2-Deoxy-D-ribose 1-phosphate + Adenine  (cytoplasm)
   Genes: g.208292.CDS.1919 or g.208292.CDS.2070
   Rhea 27745; KEGG R02557; MetaNetX MNXR103344

6. Purine-Nucleoside Phosphorylase (Deoxyguanosine) (PUNP4), EC 2.4.2.1, 2.4.2.4
   Deoxyguanosine + phosphate <=> 2-Deoxy-D-ribose 1-phosphate + Guanine  (cytoplasm)
   Genes: g.208292.CDS.1919 or g.208292.CDS.2070
   Rhea 27741; KEGG R01969; MetaNetX MNXR103346

7. Guanine Deaminase (GUAD), EC 3.5.4.3
   Guanine + H2O + H+ => Ammonium + Xanthine  (cytoplasm)
   Genes: g.208292.CDS.212
   Rhea 14668; KEGG R01676; MetaNetX MNXR100464

8. Xanthine phosphoribosyltransferase, reversible (XPPTr), EC 2.4.2.22, 2.4.2.8
   Diphosphate + Xanthosine 5-phosphate <=> 5-Phospho-alpha-D-ribose 1-diphosphate + Xanthine  (cytoplasm)
   Genes: g.208292.CDS.520 or g.208292.CDS.1085
   MetaNetX MNXR70076

9. Purine-Nucleoside Phosphorylase (Guanosine) (PUNP3), EC 2.4.2.1, 2.4.2.15
   Guanosine + phosphate <=> Guanine + alpha-D-Ribose 1-phosphate  (cytoplasm)
   Genes: g.208292.CDS.1919 or g.208292.CDS.2070
   Rhea 13236; KEGG R02147; MetaNetX MNXR103345

10. Ureidoglycine aminohydrolase (URDGLYAH), EC 3.5.3.26
   H2O + Ureidoglycine <=> Ammonium + (-)-Ureidoglycolate  (cytoplasm)
   Genes: g.208292.CDS.1749
   MetaNetX MNXR84385

Genes: g.208292.CDS.1685, g.208292.CDS.212, g.208292.CDS.1591, g.208292.CDS.1889, g.208292.CDS.1882, g.208292.CDS.1919, g.208292.CDS.2070, g.208292.CDS.1749, g.208292.CDS.520, g.208292.CDS.1085